A KEGG organism pathway
Organism: Stutzerimonas stutzeri 28a24 (Prokaryotes > Bacteria > other Gammaproteobacteria > Stutzerimonas)
Genes are placed on KEGG's reference pathway by orthology. The organism may not use every step.
Only part of this genome's gene assignments is listed here.

[Reaction sequence 1]
1) Sulfate => Adenylyl sulfate. ATP + Sulfate <=> Diphosphate + Adenylyl sulfate (R00529, EC 2.7.7.4). Catalysed by bifunctional enzyme CysN/CysC: CH92_17045; sulfate adenylyltransferase subunit 2: CH92_17050.
2) Adenylyl sulfate => 3'-Phosphoadenylyl sulfate. ATP + Adenylyl sulfate <=> ADP + 3'-Phosphoadenylyl sulfate (R00509, EC 2.7.1.25). Catalysed by adenylylsulfate kinase: CH92_21690; bifunctional enzyme CysN/CysC: CH92_17045.
3) 3'-Phosphoadenylyl sulfate => Sulfite. Thioredoxin + 3'-Phosphoadenylyl sulfate <=> Thioredoxin disulfide + Sulfite + Adenosine 3',5'-bisphosphate (R02021, EC 1.8.4.8). Catalysed by phosphoadenosine phosphosulfate reductase: CH92_09040.
4) Sulfite => Hydrogen sulfide. Hydrogen sulfide + 3 NADP+ + 3 H2O <=> Sulfite + 3 NADPH + 3 H+ (R00858, EC 1.8.1.2). Catalysed by sulfite reductase (NADPH) flavoprotein alpha-component: CH92_17305; sulfite reductase (NADPH) hemoprotein beta-component: CH92_11950.

[Further reactions]
Hydrogen sulfide => L-Cysteine. O-Acetyl-L-serine + Hydrogen sulfide <=> L-Cysteine + Acetate (R00897, EC 2.5.1.47). Catalysed by cysteine synthase: CH92_12635.

This pathway is Sulfur cycle - Stutzerimonas stutzeri 28a24.
KEGG pathway pstt01320
Class: Pathway map

[Modules complete in this genome]
Cysteine biosynthesis, serine => cysteine (M00021)
Assimilatory sulfate reduction, sulfate => H2S (M00176)
